One subsystem of Gut microbiome atlas model msp_0244, a genome-scale metabolic model of [Ruminococcus] sp. CAG:60 / Blautia sp. 2789STDY5608836 (metagenomic species pangenome msp_0244): 4 reactions.
The model file names no subsystems; reactions are grouped by the subsystem or pathway that their identifiers have in BiGG, VMH, KEGG or MetaCyc, so a group may be only a fragment of its pathway.

1. L-Lysine carboxy-lyase, EC 4.1.1.18
   L-Lysine + H+ → CO2 + Cadaverine  (cytosol)

2. 4-Trimethylammoniobutanal:NAD+ 1-oxidoreductase, EC 1.2.1.3, 1.2.1.47
   H2O + NAD + 4-Trimethylammoniobutanal → NADH + 2 H+ + gamma-butyrobetaine  (cytosol)

3. 5,10-Methylenetetrahydrofolate:glycine hydroxymethyltransferase, EC 2.1.2.1, 4.1.2.-
   Glycine + 4-Trimethylammoniobutanal ⇌ 3-Hydroxy-N6,N6,N6-trimethyl-L-lysine  (cytosol)

4. D-Lysine:2-oxocarboxylate aminotransferase, EC 2.6.1.21
   D-Lysine + 2-Oxo acid ⇌ H+ + 2-Oxo-6-aminocaproate + D-Amino acid  (cytosol)

Subsystem: Lysine degradation